# Valine, leucine and isoleucine biosynthesis - Alteromonas macleodii Balearic Sea AD45
KEGG pathway amb00290
Organism: Alteromonas macleodii Balearic Sea AD45 (Prokaryotes > Bacteria > other Gammaproteobacteria > Alteromonas)
Projected from a reference pathway through KEGG orthologs, so not all of it need apply to this organism.
Class: Metabolism > Amino acid metabolism

[Valine/isoleucine biosynthesis, pyruvate => valine / 2-oxobutanoate => isoleucine (module M00019, complete in this genome)]
1) Pyruvate => (S)-2-Acetolactate. (S)-2-Acetolactate + CO2 <=> 2 Pyruvate (R00226, EC 2.2.1.6). Catalysed by acetolactate synthase I/II/III large subunit: AMBAS45_02230, AMBAS45_18180; acetolactate synthase I/III small subunit: AMBAS45_02235.
2) (S)-2-Acetolactate <=> 3-Hydroxy-3-methyl-2-oxobutanoic acid (R05071, EC 1.1.1.86). Catalysed by ketol-acid reductoisomerase: AMBAS45_19515.
3) 3-Hydroxy-3-methyl-2-oxobutanoic acid <=> (R)-2,3-Dihydroxy-3-methylbutanoate. (R)-2,3-Dihydroxy-3-methylbutanoate + NADP+ <=> 3-Hydroxy-3-methyl-2-oxobutanoic acid + NADPH + H+ (R04440, EC 1.1.1.86). Catalysed by ketol-acid reductoisomerase: AMBAS45_19515.
- Alternative to steps 2-3: (S)-2-Acetolactate => (R)-2,3-Dihydroxy-3-methylbutanoate. (R)-2,3-Dihydroxy-3-methylbutanoate + NADP+ <=> (S)-2-Acetolactate + NADPH + H+ (R04439, EC 1.1.1.86). Catalysed by ketol-acid reductoisomerase: AMBAS45_19515.
4) (R)-2,3-Dihydroxy-3-methylbutanoate => 3-Methyl-2-oxobutanoic acid. (R)-2,3-Dihydroxy-3-methylbutanoate <=> 3-Methyl-2-oxobutanoic acid + H2O (R04441, EC 4.2.1.9). Catalysed by dihydroxy-acid dehydratase: AMBAS45_19495.
5) 3-Methyl-2-oxobutanoic acid => L-Valine. L-Valine + 2-Oxoglutarate <=> 3-Methyl-2-oxobutanoic acid + L-Glutamate (R01214, EC 2.6.1.42). Catalysed by branched-chain amino acid aminotransferase: AMBAS45_01615.
6) New starting compound: 2-Oxobutanoate => (S)-2-Aceto-2-hydroxybutanoate. Pyruvate + 2-Oxobutanoate <=> (S)-2-Aceto-2-hydroxybutanoate + CO2 (R08648, EC 2.2.1.6). Catalysed by acetolactate synthase I/II/III large subunit: AMBAS45_02230, AMBAS45_18180; acetolactate synthase I/III small subunit: AMBAS45_02235.
7) (S)-2-Aceto-2-hydroxybutanoate <=> (R)-3-Hydroxy-3-methyl-2-oxopentanoate (R05069, EC 1.1.1.86). Catalysed by ketol-acid reductoisomerase: AMBAS45_19515.
8) (R)-3-Hydroxy-3-methyl-2-oxopentanoate <=> (R)-2,3-Dihydroxy-3-methylpentanoate. (R)-2,3-Dihydroxy-3-methylpentanoate + NADP+ <=> (R)-3-Hydroxy-3-methyl-2-oxopentanoate + NADPH + H+ (R05068, EC 1.1.1.86). Catalysed by ketol-acid reductoisomerase: AMBAS45_19515.
9) (R)-2,3-Dihydroxy-3-methylpentanoate => (S)-3-Methyl-2-oxopentanoic acid. (R)-2,3-Dihydroxy-3-methylpentanoate <=> (S)-3-Methyl-2-oxopentanoic acid + H2O (R05070, EC 4.2.1.9). Catalysed by dihydroxy-acid dehydratase: AMBAS45_19495.
10) (S)-3-Methyl-2-oxopentanoic acid => L-Isoleucine. L-Isoleucine + 2-Oxoglutarate <=> (S)-3-Methyl-2-oxopentanoic acid + L-Glutamate (R02199, EC 2.6.1.42). Catalysed by branched-chain amino acid aminotransferase: AMBAS45_01615.

[Leucine biosynthesis, 2-oxoisovalerate => 2-oxoisocaproate (module M00432, complete in this genome)]
1) 3-Methyl-2-oxobutanoic acid + Acetyl-CoA => alpha-Isopropylmalate. alpha-Isopropylmalate + CoA <=> Acetyl-CoA + 3-Methyl-2-oxobutanoic acid + H2O (R01213, EC 2.3.3.13). Catalysed by 2-isopropylmalate synthase: AMBAS45_04380.
2) alpha-Isopropylmalate <=> (2R,3S)-3-Isopropylmalate. alpha-Isopropylmalate <=> 2-Isopropylmaleate + H2O (R03968, EC 4.2.1.33). Catalysed by 3-isopropylmalate/(R)-2-methylmalate dehydratase large subunit: AMBAS45_04370; 3-isopropylmalate/(R)-2-methylmalate dehydratase small subunit: leuD (AMBAS45_04365). Then: (2R,3S)-3-Isopropylmalate <=> 2-Isopropylmaleate + H2O (R04001, EC 4.2.1.33). Catalysed by 3-isopropylmalate/(R)-2-methylmalate dehydratase large subunit: AMBAS45_04370; 3-isopropylmalate/(R)-2-methylmalate dehydratase small subunit: leuD.
3) (2R,3S)-3-Isopropylmalate => 4-Methyl-2-oxopentanoate. (2R,3S)-3-Isopropylmalate + NAD+ <=> (2S)-2-Isopropyl-3-oxosuccinate + NADH + H+ (R04426, EC 1.1.1.85). Catalysed by 3-isopropylmalate dehydrogenase: AMBAS45_04375. Then: 4-Methyl-2-oxopentanoate + CO2 <=> (2S)-2-Isopropyl-3-oxosuccinate (R01652). Non-enzymatic.

[Isoleucine biosynthesis, pyruvate => 2-oxobutanoate (module M00535, partly present)]
1) Pyruvate => (R)-2-Methylmalate. Reaction R07399. No gene is listed for this step.
2) (R)-2-Methylmalate => 2-Methylmaleate. (R)-2-Methylmalate <=> 2-Methylmaleate + H2O (R03896, EC 4.2.1.35). Catalysed by 3-isopropylmalate/(R)-2-methylmalate dehydratase large subunit: AMBAS45_04370; 3-isopropylmalate/(R)-2-methylmalate dehydratase small subunit: leuD.
3) 2-Methylmaleate => D-erythro-3-Methylmalate. 2-Methylmaleate + H2O <=> D-erythro-3-Methylmalate (R03898, EC 4.2.1.35). Catalysed by 3-isopropylmalate/(R)-2-methylmalate dehydratase large subunit: AMBAS45_04370; 3-isopropylmalate/(R)-2-methylmalate dehydratase small subunit: leuD.
4) D-erythro-3-Methylmalate => 2-Oxobutanoate. 2-Oxobutanoate + CO2 + NADH + H+ <=> D-erythro-3-Methylmalate + NAD+ (R00994, EC 1.1.1.85). Catalysed by 3-isopropylmalate dehydrogenase: AMBAS45_04375.

[Further reactions]
- L-Threonine => 2-Oxobutanoate. L-Threonine <=> 2-Oxobutanoate + Ammonia (R00996, EC 4.3.1.19). Catalysed by threonine dehydratase: AMBAS45_16615, AMBAS45_19490.
- 3-Methyl-2-oxobutanoic acid <=> L-Valine. L-Valine + Pyruvate <=> 3-Methyl-2-oxobutanoic acid + L-Alanine (R01215, EC 2.6.1.66). Catalysed by alanine-synthesizing transaminase: AMBAS45_11225.
- 3-Methyl-2-oxobutanoic acid => L-Valine. L-Valine + H2O + NAD+ <=> 3-Methyl-2-oxobutanoic acid + Ammonia + NADH + H+ (R01434, EC 1.4.1.9). Catalysed by leucine dehydrogenase: AMBAS45_05390.
- (S)-3-Methyl-2-oxopentanoic acid => L-Isoleucine. L-Isoleucine + NAD+ + H2O <=> (S)-3-Methyl-2-oxopentanoic acid + Ammonia + NADH + H+ (R02196, EC 1.4.1.9). Catalysed by leucine dehydrogenase: AMBAS45_05390.
- L-Leucine <=> 4-Methyl-2-oxopentanoate. L-Leucine + H2O + NAD+ <=> 4-Methyl-2-oxopentanoate + Ammonia + NADH + H+ (R01088, EC 1.4.1.9). Catalysed by leucine dehydrogenase: AMBAS45_05390.
- L-Leucine <=> 4-Methyl-2-oxopentanoate. L-Leucine + 2-Oxoglutarate <=> 4-Methyl-2-oxopentanoate + L-Glutamate (R01090, EC 2.6.1.42). Catalysed by branched-chain amino acid aminotransferase: AMBAS45_01615.

[Modules complete in this genome]
- Valine/isoleucine biosynthesis, pyruvate => valine / 2-oxobutanoate => isoleucine (M00019)
- Isoleucine biosynthesis, threonine => 2-oxobutanoate => isoleucine (M00570)
- Leucine biosynthesis, 2-oxoisovalerate => 2-oxoisocaproate (M00432)
